SRR9222462.asm1 (Gibbons-Lab/2021_microbiome_course_data), a genome-scale metabolic model of an organism or community that the file does not name: subsystems with one or two reactions
The model file names no subsystems; reactions are grouped by the subsystem or pathway that their identifiers have in BiGG, VMH, KEGG or MetaCyc, so a group may be only a fragment of its pathway.

Alternate Carbon
1. 1,3-propanediol dehydrogenase (13PPDH2_1)
   H+ + L-Lactaldehyde + NADPH <-> 1,3-Propanediol + NADP+  (cytosol)
   Genes: k141_103_12

Pantothenate and CoA biosynthesis
1. 2-dehydropantoate formaldehyde-lyase (3-methyl-2-oxobutanoate-forming) (2DHPFALDL), EC 2.1.2.11, 4.1.2.12
   2-Dehydropantoate <-> 3-Methyl-2-oxobutanoate + Formaldehyde  (cytosol)

Ubiquinone and other terpenoid-quinone biosynthesis
1. 2 succinyl 6 hydroxy 2 4 cyclohexadiene 1 carboxylate synthase (2S6HCCi), EC 2.2.1.9, 2.5.1.64, 4.1.1.71, 4.1.3.-, 4.2.99.20
   2-Oxoglutarate + H+ + Isochorismate <-> 2-Succinyl-6-hydroxy-2,4-cyclohexadiene-1-carboxylate + CO2 + Pyruvate  (cytosol)
2. R05611 (OPP)
   All-trans-Heptaprenyl diphosphate + Isopentenyl diphosphate -> All-trans-Octaprenyl diphosphate + Diphosphate  (cytosol)

Benzoate degradation
1. 3-oxoadipyl-CoA thiolase (3OXCOAT), EC 2.3.1.16, 2.3.1.174
   CoA + 3-Oxoadipyl-CoA -> Acetyl-CoA + Succinyl-CoA  (cytosol)
   Genes: k141_95_65

PHB byosynthesis
1. Acetoacetyl CoA reductase (AACOAR_syn), EC 1.1.1.36
   Acetoacetyl-CoA + H+ + NADPH <-> (R)-3-Hydroxybutyryl-CoA + NADP+  (cytosol)
   Genes: k141_123_13

Aminosugars metabolism
1. Phosphoacetylglucosamine mutase (ACGAMPM), EC 5.4.2.3
   N-Acetyl-D-glucosamine 6-phosphate <-> N-Acetyl-D-glucosamine 1-phosphate  (cytosol)
   Genes: k141_66_63

Alternate Carbon, Butanediol Metabolism
1. Acetoin dehydrogenase (ACTD2)
   R Acetoin + CoA + NAD+ -> Acetaldehyde + Acetyl-CoA + H+ + NADH  (cytosol)
   Genes: k141_49_38

Pyruvate Met
1. Acylphosphatase (2) (ACYP_2), EC 3.6.1.7
   Acetyl phosphate + H2O -> Acetate + H+ + Phosphate  (cytosol)
   Genes: k141_106_24

Vitamins & Cofactor Biosynthesis
1. MNXR85327 (ADOCBIAH), EC 3.5.1.90
   Adenosyl cobinamide + H2O <-> Adenosyl-cobyric acid + 1-Aminopropan-2-ol  (cytosol)

Coenzymes and prosthetic groups
1. 4 amino 5 hydroxymethyl 2 methylpyrimidine synthetase (AHMMPS_1)
   5-amino-1-(5-phospho-D-ribosyl)imidazole + H2O -> 4-Amino-5-hydroxymethyl-2-methylpyrimidine + Glycolaldehyde + 0.5 O2 + Phosphate  (cytosol)
   Genes: k141_60_97

Amino acid metabolism: Cysteine and Methionine metabolism
1. O-aceytlhomoserine thiol lyase (AHSERL2_1)
   O Acetyl L homoserine + Hydrogen sulfide -> Acetate + L-Homocysteine + H+  (cytosol)
   Genes: k141_60_60

IMP Biosynthesis
1. Phosphoribosylaminoimidazole carboxylase (AIRCr), EC 4.1.1.21
   5-amino-1-(5-phospho-D-ribosyl)imidazole + CO2 <-> 5-amino-1-(5-phospho-D-ribosyl)imidazole-4-carboxylate + H+  (cytosol)
   Genes: k141_66_40

Stickland Reaction
1. D-alanine transaminase (ALATA_D), EC 2.6.1.21
   2-Oxoglutarate + D-Alanine <-> D-Glutamate + Pyruvate  (cytosol)
   Genes: k141_77_5
2. OIVD2E
   (S)-3-Methyl-2-oxopentanoate + CoA + 4 H+ + NAD+ -> CO2 + 2-methylbutanoyl-CoA + NADH  (cytosol)

Glycerolipid metabolism
1. Alcohol dehydrogenase  glycerol  NADP (ALCD19y), EC 1.1.1.2, 1.1.1.21, 1.1.1.372, 1.1.1.72
   D-Glyceraldehyde + H+ + NADPH <-> Glycerol + NADP+  (cytosol)
   Genes: k141_103_11 or k141_55_13 or k141_66_9 or k141_74_58
2. Glycerol dehydratase (GLYCDH), EC 4.2.1.30
   Glycerol -> 3-Hydroxypropanal + H2O  (cytosol)

Cofactor and Prosthetic Group Biosynthesis, Pantothenate and CoA Biosynthesis
1. ATP:pantetheine-4'-phosphate adenylyltransferase (APPAT), EC 2.7.7.3
   ATP + H+ + Pantetheine 4'-phosphate -> Dephospho-CoA + Diphosphate  (cytosol)
   Genes: k141_95_66

Pentose and glucuronate interconversions
1. Arabinose reductase (ARABR), EC 1.1.1.2, 1.1.1.21
   L-Arabinose + H+ + NADPH -> L Arabinitol + NADP+  (cytosol)
   Genes: k141_103_11
2. D-ribulokinase (D-ribulose) (RBK_Dr), EC 2.7.1.16, 2.7.1.47
   ATP + D-Ribulose -> ADP + H+ + D-Ribulose 5-phosphate  (cytosol)

Urea cycle/amino group metabolism
1. Arginase (ARGN), EC 3.5.3.1
   L-Arginine + H2O -> Ornithine + Urea  (cytosol)
   Genes: k141_1_7

ARG transport
1. Arginine/ornithine antiporter (ARGORNt7)
   L-Arginine [extracellular space] + Ornithine [cytosol] <-> L-Arginine [cytosol] + Ornithine [extracellular space]
   Genes: k141_124_19

Cell Envelope Biosynthesis, Cellulose Metabolism
1. Beta glucosidase  periplasmic (BGLApp)
   Cellobiose + H2O -> 2 D-Glucose  (periplasm)
   Genes: k141_167_27

Alternate Carbon and Nitrogen source, Nucleotide Metabolism
1. Beta ureidopropionase (BUP)
   3-Ureidoisobutyrate + H2O + 2 H+ -> L-3-Amino-isobutanoate + CO2 + Ammonium  (cytosol)

Cellulose Metabolism
1. Cellobiose phosphorylase (CEPA), EC 2.4.1.20
   Cellobiose + Phosphate <-> D-Glucose 1-phosphate + D-Glucose  (cytosol)
   Genes: k141_60_93

Other Amino Acid Metabolism
1. Choline dehydrogenase (CHOLD), EC 1.1.1.1
   Choline + NAD+ -> Betaine aldehyde + H+ + NADH  (cytosol)
   Genes: k141_66_9 or k141_74_58

Other function
1. Choline dehydrogenase  FAD dependent (CHOLD2), EC 1.1.99.1
   Choline + FAD -> Betaine aldehyde + FADH2  (cytosol)
   Genes: k141_66_9

Carbon metabolism
1. MNXR26399 (COCO2)
   Carbon monoxide + 2 Oxidized ferredoxin + H2O <-> CO2 + 2 Reduced ferredoxin + 2 H+  (cytosol)
   Genes: k141_2_86

Membrane bioenergetics
1. Menaquinol oxidase  71 protons (CYTB_B2)
   2 H+ [cytosol] + Menaquinol 7 [cytosol] + 0.5 O2 [cytosol] -> H2O [cytosol] + 2 H+ [extracellular space] + Menaquinone 7 [cytosol]
   Genes: k141_103_61
2. FMN reductase  NADPH dependent (FMNRy)
   FMN C17H19N4O9P + H+ + NADPH -> Flavin mononucleotide reduced C17H21N4O9P + NADP+  (cytosol)
   Genes: k141_49_66

Pyrimidine Biosynthesis
1. Dihydoorotic acid dehydrogenase (DHORD_NAD), EC 1.3.1.14
   NADH + Orotate + H+ -> (S)-Dihydroorotate + NAD+  (cytosol)
   Genes: k141_23_84

Phenylacetyl-CoA pathway
1. 1,2-Dihydroxy-1,2-dihydrophenylacetyl-CoA Hydratase/Isomerase/Ketothiolase complex (DHPACCOAHIT)
   1,2-Dihydroxy-1,2-dihydrophenylacetyl-CoA + CoA + 2 H2O -> (3S)-3-Hydroxyadipyl-CoA + Acetyl-CoA + Hydrogen + H+  (cytosol)
2. 3-hydroxyadipyl-CoA dehydrogenase (HADPCOADH)
   (3S)-3-Hydroxyadipyl-CoA -> Hydrogen + 3-Oxoadipyl-CoA  (cytosol)
   Genes: k141_95_63 and k141_95_64

Pyrimidine metabolism (De novo)
1. DHR_1
   N-Carbamoyl-L-aspartate + H+ <-> (S)-Dihydroorotate + H2O  (cytosol)

Methionine Salvage
1. Enolase-phosphatase E1 (ENOPH), EC 3.1.3.77
   2,3-diketo-5-methylthio-1-phosphopentane + H2O -> 1,2-Dihydroxy-5-(methylthio)pent-1-en-3-one + Phosphate  (cytosol)

Energy Metabolism
1. Menaquinone:FAD oxidoreductase (FADMQOR)
   FADH2 + Menaquinone 8 -> FAD + Menaquinol 8  (cytosol)
   Genes: k141_95_60 or (k141_95_60 and k141_95_61)

Methane metabolism
1. Formate dehydrogenase (FDH), EC 1.2.1.2
   Formate + NAD+ -> CO2 + NADH  (cytosol)
   Genes: k141_49_23 or k141_66_106

Phosphate and sulfur
1. FMN dependent monooxygenase  taurine (FDMO4_1)
   Flavin mononucleotide reduced C17H21N4O9P + O2 + Taurine -> Aminoacetaldehyde C2H5NO + FMN C17H19N4O9P + H2O + H+ + Sulfite  (cytosol)

One carbon pool by folate
1. FGFT_1
   N1-(5-Phospho-D-ribosyl)glycinamide + H2O + 5,10-Methenyltetrahydrofolate -> N2-Formyl-N1-(5-phospho-D-ribosyl)glycinamide + 2 H+ + 5,6,7,8-Tetrahydrofolate  (cytosol)
   Genes: k141_66_43

Oxidoreduction of electron transfer metabolites
1. FNRR3
   Oxidized ferredoxin + Hydrogen -> Reduced ferredoxin + 2 H+  (cytosol)
   Genes: k141_60_36

TCA cycle
1. FRD5, EC 1.3.99.1
   Fumarate + Menaquinol 6 -> Menaquinone 6 + Succinate  (cytosol)
   Genes: k141_126_10
2. Pyruvate carboxylase (PC), EC 6.4.1.1
   ATP + Bicarbonate + Pyruvate -> ADP + H+ + Oxaloacetate + Phosphate  (cytosol)
   Genes: k141_95_10

Cholesterol metabolism
1. Farnesyltranstransferase (FRTT), EC 2.5.1.29
   Farnesyl diphosphate + Isopentenyl diphosphate -> Geranylgeranyl diphosphate + Diphosphate  (cytosol)
   Genes: k141_2_126

Vitamin B12 and protoheme metabolism
1. GDOCBIK
   Adenosyl cobinamide + GTP <-> Adenosyl cobinamide phosphate + GDP + H+  (cytosol)

Glucan Metabolism
1. Glucan hydrolysis by beta-1,4- and beta-1,3 glucosidase (GLS)
   Beta-1,3/1,4-glucan (Barley, n=4, Glc beta1->3,4 Glc) + 3 H2O -> 4 D-Glucose  (cytosol)
   Genes: k141_167_27
2. Glucan hydrolysis by beta-1,4- and beta-1,3 glucosidase (GLS2)
   Beta-1,3/1,4-glucan (Barley, n=6, Glc beta1->3,4 Glc) + 5 H2O -> 6 D-Glucose  (cytosol)
   Genes: k141_167_27

Lipid Metabolism
1. Glycerol kinase (reversible) (GLYK1)
   ATP + Glycerol -> ADP + Glycerol 3-phosphate + H+  (cytosol)
   Genes: k141_23_38
2. NAD diphosphatase, peroxisomal (NADDPp_1)
   H2O + NAD+ <-> AMP + NMN + 2 H+  (cytosol)
   Genes: k141_2_140

Nitrite metabolism
1. Hydroxylamine reductase (HAMR), EC 1.7.1.10, 1.7.99.1
   2 H+ + Hydroxylamine + NADH <-> H2O + NAD+ + Ammonium  (cytosol)
   Genes: k141_124_10

Teichoic acid biosynthesis
1. Trans-hexaprenyltranstransferase (HEXTT), EC 2.5.1.-
   All trans Hexaprenyl diphosphate + Isopentenyl diphosphate -> All-trans-Heptaprenyl diphosphate + Diphosphate  (cytosol)
   Genes: k141_2_126

Sulfite metabolism
1. 3-Mercaptopyruvate:Cyanide Sulfurtransferase (HMR_6515)
   Mercaptopyruvate + Sulfite -> Pyruvate + Thiosulfate  (cytosol)

Fatty acid elongation
1. B-ketoacyl synthetase (palmitate, n-C16:0) (KAS8), EC 2.3.1.41, 2.3.1.85
   Acetyl-CoA + 20 H+ + 7 Malonyl CoA + 14 NADPH -> 7 CO2 + 8 CoA + 6 H2O + Hexadecanoate (n-C16:0) + 14 NADP+  (cytosol)
   Genes: (k141_50_39 and k141_50_44) or (k141_50_39 and k141_50_40 and k141_50_41) or (k141_50_38 and k141_50_39 and k141_50_40 and k141_50_41 and k141_50_44)

L-alpha-aminoadipic acid (L-AAA) biosynthesis
1. R00457 (LAT)
   2-Oxoglutarate + L-Lysine <-> L 2 Aminoadipate 6 semialdehyde + L-Glutamate  (cytosol)

Respiratory chain
1. LDH D1 (LDH_D1)
   D-Lactate + Menaquinone 6 -> Menaquinol 6 + Pyruvate  (cytosol)

Laminarine Metabolism
1. Laminaribiase (LMN2)
   H2O + Laminaribiose -> 2 D-Glucose  (cytosol)
   Genes: k141_167_27

Cofactor and Prosthetic Group Biosynthesis, Terpenoid backbone biosynthesis
1. 2-C-methyl-D-erythritol 4-phosphate cytidylyltransferase (MEPCT_1)
   2-C-methyl-D-erythritol 4-phosphate + CTP + H+ -> 4-(cytidine 5'-diphospho)-2-C-methyl-D-erythritol + Diphosphate  (cytosol)
   Genes: k141_95_162

Propanoate metabolism
1. (S)-Methylmalonate semialdehyde:NAD+ oxidoreductase (CoA-propanoylating) (MMTSAO), EC 1.2.1.27
   CoA + (S)-Methylmalonate semialdehyde + NAD+ -> CO2 + NADH + Propanoyl-CoA  (cytosol)
2. Propionyl-CoA carboxylase (PPCOAC), EC 6.4.1.3
   ATP + Bicarbonate + Propanoyl-CoA -> ADP + H+ + (S)-Methylmalonyl-CoA + Phosphate  (cytosol)
   Genes: k141_95_11 or k141_95_12

Alanine, aspartate and glutamate metabolism
1. MSADC
   H+ + Malonate semialdehyde <-> Acetaldehyde + CO2  (cytosol)

Cofactor biosynthesis: Folate biosynthesis
1. 5, 10 methylenetetrahydrofolate reductase NADPH (MTHFR3_1), EC 1.5.1.20
   2 H+ + 5,10-Methylenetetrahydrofolate + NADPH -> 5-Methyltetrahydrofolate + NADP+  (cytosol)
   Genes: k141_49_77

Nicotinate and nicotinamide metabolism
1. NAPRTase (rev) (NAPRT), EC 2.4.2.11
   H+ + Nicotinate + 5-Phospho-alpha-D-ribose 1-diphosphate <-> Nicotinate D-ribonucleotide + Diphosphate  (cytosol)
   Genes: k141_103_106

Other
1. Ammomnium proton dissociation (NH3c)
   H+ + Ammonia <-> Ammonium  (cytosol)
   Genes: none (spontaneous)

Biomass and maintenance functions
1. Nucleoside-triphosphatase (ATP) (NTP1), EC 3.6.1.15, 3.6.1.3, 3.6.1.5, 3.6.1.8, 3.6.3.1, 3.6.3.10, 3.6.3.11, 3.6.3.12, 3.6.3.14, 3.6.3.15, 3.6.3.16, 3.6.3.17, 3.6.3.18, 3.6.3.19, 3.6.3.2, 3.6.3.20, 3.6.3.21, 3.6.3.22, 3.6.3.23, 3.6.3.24, 3.6.3.25, 3.6.3.26, 3.6.3.27, 3.6.3.28, 3.6.3.29, 3.6.3.3, 3.6.3.30, 3.6.3.31, 3.6.3.32, 3.6.3.33, 3.6.3.34, 3.6.3.35, 3.6.3.36, 3.6.3.37, 3.6.3.38, 3.6.3.39, 3.6.3.4, 3.6.3.40, 3.6.3.41, 3.6.3.42, 3.6.3.43, 3.6.3.44, 3.6.3.46, 3.6.3.47, 3.6.3.48, 3.6.3.49, 3.6.3.5, 3.6.3.50, 3.6.3.51, 3.6.3.52, 3.6.3.53, 3.6.3.54, 3.6.3.6, 3.6.3.7, 3.6.3.8, 3.6.3.9, 3.6.4.1, 3.6.4.10, 3.6.4.11, 3.6.4.12, 3.6.4.13, 3.6.4.2, 3.6.4.3, 3.6.4.4, 3.6.4.5, 3.6.4.6, 3.6.4.7, 3.6.4.8, 3.6.4.9
   ATP + H2O -> ADP + H+ + Phosphate  (cytosol)
   Genes: k141_2_143 or k141_64_39
2. ATP maintenance requirement (ATPM), EC 3.6.1.15, 3.6.1.3, 3.6.1.5
   ATP + H2O -> ADP + H+ + Phosphate  (cytosol)

Aromatic Compounds Degradation, Phenylacetyl CoA Catabolom
1. Phenethylamine pqq  oxidoreductase  deaminating (PEAMNO2pp)
   H2O + Phenethylamine + Pyrroloquinoline-quinone -> Ammonium + Phenylacetaldehyde + Reduced pyrroloquinoline-quinone  (periplasm)

Inorganic polyphosphates metabolism
1. Polyphosphate utilization  GDP dependent (PPK50_B)
   47 GDP + Polyphosphate 50 -> 47 GTP + Inorganic triphosphate  (cytosol)
   Genes: k141_2_34
2. Polyphosphate kinase  PolyP synthesis (PPK50r)
   47 ATP + Inorganic triphosphate <-> 47 ADP + Polyphosphate 50  (cytosol)
   Genes: k141_2_34

CoA Biosynthesis
1. 4'-Phosphopantothenate:L-cysteine ligase (PPNCL3), EC 6.3.2.5
   D-4'-Phosphopantothenate + ATP + L-Cysteine -> N-((R)-4-Phosphopantothenoyl)-L-cysteine + AMP + H+ + Diphosphate  (cytosol)
   Genes: k141_23_47

Purine metabolism (De novo)
1. Phosphoribosylamine---glycine ligase (PPRGL), EC 6.3.4.13
   ATP + Glycine + 5-Phospho-beta-D-ribosylamine <-> ADP + N1-(5-Phospho-D-ribosyl)glycinamide + H+ + Phosphate  (cytosol)
   Genes: k141_66_46
2. Phosphoribosylformylglycinamidine cyclo-ligase (PRFGCL), EC 6.3.3.1
   ATP + 2-(Formamido)-N1-(5-phospho-D-ribosyl)acetamidine -> ADP + 5-amino-1-(5-phospho-D-ribosyl)imidazole + Phosphate + H+  (cytosol)
   Genes: k141_66_42

Translation
1. Pseudouridylate synthase (PSUDS)
   Alpha-D-Ribose 5-phosphate + Uracil -> H2O + Pseudouridine 5 phosphate  (cytosol)
   Genes: k141_2_31

Tetrahydrobiopterin
1. 6-pyruvoyltetrahydropterin synthase (PTHPS), EC 4.2.3.12
   2-Amino-4-hydroxy-6-(erythro-1,2,3-trihydroxypropyl)dihydropteridine triphosphate -> 6-Pyruvoyl-5,6,7,8-tetrahydropterin + Inorganic triphosphate  (cytosol)
   Genes: k141_74_5

Raffinose Metabolism
1. Raffinose hydrolyzing enzyme (RAFH), EC 3.2.1.26
   H2O + Raffinose -> D-Fructose + Melibiose  (cytosol)
   Genes: k141_172_14

Alternate Carbon source
1. Raffinose hydrolase (RAFHpp), EC 3.2.1.26
   H2O + Raffinose -> D-Fructose + Melibiose  (periplasm)
   Genes: k141_172_14

Tryptophan metabolism
1. Tryptophan transaminase (TRPTA), EC 2.6.1.27
   2-Oxoglutarate + L-Tryptophan <-> L-Glutamate + Indolepyruvate  (cytosol)
   Genes: k141_154_39 or k141_38_29

Aminosugar metabolism
1. UDP-N-acetyl-D-glucosamine 2-epimerase (Hydrolysis) (UAG2EMA), EC 3.2.1.183, 5.1.3.14, 5.1.3.7
   H2O + UDP-N-acetyl-D-glucosamine <-> N-Acetyl-D-mannosamine + H+ + UDP  (cytosol)
   Genes: k141_74_2
2. UDP-N-acetylglucosamine 4-epimerase (UAG4Ei), EC 5.1.3.2, 5.1.3.7
   UDP-N-acetyl-D-glucosamine <-> UDP-N-acetyl-D-galactosamine  (cytosol)
   Genes: k141_106_82

Amino sugar and nucleotide sugar metabolism
1. UAGHD
   H+ + NADH + UDP-N-acetyl-3-O-(1-carboxyvinyl)-D-glucosamine -> NAD+ + UDP-N-acetylmuramate  (cytosol)
   Genes: k141_2_61

Peptidoglycan Metabolism
1. UDP-N-acetylglucosamine-N-acetylmuramyl-(pentapeptide)pyrophosphoryl-undecaprenol N-acetylglucosamine transferase (UAGPT2), EC 2.4.1.227
   Undecaprenyl-diphospho-N-acetylmuramoyl-L-alanyl-gamma-D-glutamyl-L-lysyl-D-alanyl-D-alanine + UDP-N-acetyl-D-glucosamine -> H+ + Undecaprenyl-diphospho-N-acetylmuramoyl-(N-acetylglucosamine)-L-alanyl-gamma-D-glutamyl-L-lysyl-D-alanyl-D-alanine + UDP  (cytosol)
   Genes: k141_50_50

Channel-type facilitator
1. Cation Diffusion Facilitator (Cdf) Tcdb:2.A.4.2.3 (r2465_1)
   Zinc [extracellular space] -> Zinc [cytosol]
   Genes: k141_154_38